Ubiquinone and other terpenoid-quinone biosynthesis in Escherichia coli DEC5D
Subsystem of AGORA2 Escherichia coli DEC5D, a genome-scale metabolic model of Escherichia coli DEC5D, version 2.01. It holds 28 reactions and 18 genes.

- 2-Octaprenyl-3-methyl-6-methoxy-1,4-benzoquinone + Nicotinamide adenine dinucleotide phosphate - reduced + O2 → Water + Nicotinamide adenine dinucleotide phosphate + 2-Octaprenyl-3-methyl-5-hydroxy-6-methoxy-1,4-benzoquinone in the cytosol. oxidoreductase (EC 1.14.13.-), encoded by 868158.3.1096_16.peg.
- S-Adenosyl-L-methionine + 2-Octaprenyl-3-methyl-5-hydroxy-6-methoxy-1,4-benzoquinone ⇌ S-Adenosyl-L-homocysteine + Ubiquinone-8 in the cytosol. 3-demethylubiquinone-9 3-o-methyltransferase (EC 2.1.1.64), encoded by 868158.3.2912_11.peg or 868158.3.2912_11.peg.
- S-Adenosyl-L-homocysteine + Menaquinol 7 + Nicotinamide adenine dinucleotide phosphate → 2-Demethylmenaquinone 7 + S-Adenosyl-L-methionine + Nicotinamide adenine dinucleotide phosphate - reduced in the cytosol. S-adenosylmethione,2-demthylmenaquinone methyltransferase (menaquinone 7), no gene assigned.
- 2-Demethylmenaquinone 7 + Carbon dioxide + Nicotinamide adenine dinucleotide - reduced + Diphosphate → 1,4-Dihydroxy-2-naphthoate + all-trans-Heptaprenyl diphosphate + Nicotinamide adenine dinucleotide in the cytosol. 1,4-dihydroxy-2-naphthoate polyprenyltransferase (EC 2.5.1.74), no gene assigned.
- 1,4-Dihydroxy-2-naphthoate + Phytyl diphosphate ⇌ Carbon dioxide + Demethylphylloquinone + proton + Diphosphate in the cytosol. 1,4-dihydroxy-2-naphthoate octaprenyltransferase (EC 2.5.1.74), encoded by WP_001308187.1.
- 1,4-Dihydroxy-2-naphthoate + all-trans-Octaprenyl diphosphate → 2-Demethylmenaquinone 8 + Carbon dioxide + proton + Diphosphate in the cytosol. 1,4-dihydroxy-2-naphthoate octaprenyltransferase, encoded by 868158.3.4867.peg.
- 2-Demethylmenaquinone 8 + S-Adenosyl-L-methionine ⇌ S-Adenosyl-L-homocysteine + proton + Menaquinone 8 in the cytosol. S-adenosylmethione:2-demthylmenaquinone methyltransferase (menaquinone 8), encoded by 868158.3.4689.peg.
- 1,4-Dihydroxy-2-naphthoate + proton + all-trans-Octaprenyl diphosphate → 2-Demethylmenaquinol 8 + Carbon dioxide + Diphosphate in the cytosol. 1,4-dihydroxy-2-naphthoate octaprenyltransferase (EC 2.5.1.74), encoded by WP_001308187.1.
- 2-Demethylmenaquinol 8 + S-Adenosyl-L-methionine → S-Adenosyl-L-homocysteine + proton + Menaquinol 8 in the cytosol. S-adenosylmethione:2-demthylmenaquinole methyltransferase (menaquinone 8) (EC 2.1.1.163), no gene assigned.
- 2-Octaprenyl-3-methyl-5-hydroxy-6-methoxy-1,4-benzoquinol + S-Adenosyl-L-methionine → S-Adenosyl-L-homocysteine + proton + Ubiquinol-8 in the cytosol. 3-Dimethylubiquinonol 3-methyltransferase (EC 2.1.1.64), no gene assigned.
- 2-Octaprenyl-6-hydroxyphenol + S-Adenosyl-L-methionine → 2-Octaprenyl-6-methoxyphenol + S-Adenosyl-L-homocysteine + proton in the cytosol. 2-octaprenyl-6-hydroxyphenol methylase (EC 2.1.1.222, 2.1.1.64), encoded by 868158.3.2912_11.peg or 868158.3.2912_11.peg.
- 2-Octaprenyl-6-methoxyphenol + O2 → 2-Octaprenyl-6-methoxy-1,4-benzoquinone + Water in the cytosol. 2-octaprenyl-6-methoxyphenol hydroxylase (EC 1.14.13.-), encoded by 868158.3.3581.peg.
- 2-Octaprenyl-6-methoxyphenol + 2 ATP + 3 Water + Nicotinamide adenine dinucleotide → 2-Octaprenyl-6-methoxy-1,4-benzoquinol + 2 ADP + 3 proton + Nicotinamide adenine dinucleotide - reduced + 2 hydrogenphosphate in the cytosol. 2-octaprenyl-6-methoxyphenol hydroxylase (anaerobic) (EC 1.14.13.-), no gene assigned.
- 2-Octaprenyl-6-methoxy-1,4-benzoquinol + S-Adenosyl-L-methionine → 2-Octaprenyl-3-methyl-6-methoxy- 1,4-benzoquinol + S-Adenosyl-L-homocysteine + proton in the cytosol. 2-Octaprenyl-6-methoxy-benzoquinol methylase (EC 2.1.1.201), no gene assigned.
- 2-Octaprenyl-3-methyl-6-methoxy- 1,4-benzoquinol + 2 ATP + 3 Water + Nicotinamide adenine dinucleotide → 2-Octaprenyl-3-methyl-5-hydroxy-6-methoxy-1,4-benzoquinol + 2 ADP + 3 proton + Nicotinamide adenine dinucleotide - reduced + 2 hydrogenphosphate in the cytosol. 2-Octaprenyl-3-methyl-6-methoxy-1,4-benzoquinol hydroxylase (anaerobic) (EC 1.14.13.-), no gene assigned.
- chorismate → 4-hydroxybenzoate + Pyruvate in the cytosol. Chorismate pyruvate lyase (EC 4.1.3.40), encoded by 868158.3.5022_1.peg.
- 4-hydroxybenzoate + all-trans-Octaprenyl diphosphate → 3-Octaprenyl-4-hydroxybenzoate + Diphosphate in the cytosol. Hydroxybenzoate octaprenyltransferase (EC 2.5.1.39), encoded by 868158.3.5023_4.peg.
- 3-Octaprenyl-4-hydroxybenzoate + proton → 2-Octaprenylphenol + Carbon dioxide in the cytosol. Octaprenyl-hydroxybenzoate decarboxylase (EC 4.1.1.-), encoded by 868158.3.4697_6.peg.
- 2-Octaprenylphenol + 2 ATP + 3 Water + Nicotinamide adenine dinucleotide → 2-Octaprenyl-6-hydroxyphenol + 2 ADP + 3 proton + Nicotinamide adenine dinucleotide - reduced + 2 hydrogenphosphate in the cytosol. 2-Octaprenylphenol hydroxylase (anaerobic), no gene assigned.
- 2-Oxoglutarate + proton + Isochorismate ⇌ 2-Succinyl-6-hydroxy-2,4-cyclohexadiene-1-carboxylate + Carbon dioxide + Pyruvate in the cytosol. 2 succinyl 6 hydroxy 2 4 cyclohexadiene 1 carboxylate synthase (EC 4.2.99.20, 2.2.1.9), no gene assigned.
- 2-Succinyl-6-hydroxy-2,4-cyclohexadiene-1-carboxylate → Water + o-Succinylbenzoate in the cytosol. O-succinylbenzoate-CoA synthase (EC 4.2.1.-), encoded by 868158.3.2946.peg.
- ATP + Coenzyme A + o-Succinylbenzoate → AMP + Diphosphate + O-Succinylbenzoyl-CoA in the cytosol. o-succinylbenzoate-CoA ligase (EC 6.2.1.26), encoded by 868158.3.2945.peg.
- proton + O-Succinylbenzoyl-CoA → 1,4-Dihydroxy-2-naphthoyl-CoA + Water in the cytosol. 1,4-dihydroxy-2-naphthoyl-CoA synthase, encoded by BB99_RS09895.
- 1,4-Dihydroxy-2-naphthoyl-CoA + Water → Coenzyme A + 1,4-Dihydroxy-2-naphthoate + proton in the cytosol. 1,4-dihydroxy-2-naphthoyl-CoA hydrolase, encoded by 868158.3.2282.peg.
- O-Succinylbenzoyl-CoA → Coenzyme A + 1,4-Dihydroxy-2-naphthoate in the cytosol. naphthoate synthase (EC 4.1.3.36), encoded by 868158.3.2947.peg.
- chorismate ⇌ Isochorismate in the cytosol. isochorismate synthase (EC 5.4.99.6), encoded by 868158.3.1021.peg or 868158.3.2950.peg.
- 2-Oxoglutarate + proton + Isochorismate → 2-Succinyl-5-enolpyruvyl-6-hydroxy-3-cyclohexene-1-carboxylate + Carbon dioxide in the cytosol. 2-succinyl-5-enolpyruvyl-6-hydroxy-3-cyclohexene-1-carboxylic-acid synthase (EC 2.2.1.9), encoded by 868158.3.2949.peg.
- 2-Succinyl-5-enolpyruvyl-6-hydroxy-3-cyclohexene-1-carboxylate → 2-Succinyl-6-hydroxy-2,4-cyclohexadiene-1-carboxylate + Pyruvate in the cytosol. 2-succinyl-6-hydroxy-2,4-cyclohexadiene-1-carboxylate synthase (EC 4.2.99.20), encoded by 868158.3.2948.peg.

Genes: 868158.3.1096_16.peg, 868158.3.3581.peg, 868158.3.4689.peg, 868158.3.5022_1.peg, WP_001308187.1, 868158.3.4867.peg, BB99_RS09895, 868158.3.2912_11.peg, 868158.3.5023_4.peg, 868158.3.1021.peg, 868158.3.2950.peg, 868158.3.2282.peg, 868158.3.2947.peg, 868158.3.4697_6.peg, 868158.3.2949.peg, 868158.3.2948.peg, 868158.3.2945.peg, 868158.3.2946.peg